A KEGG organism pathway
Organism: Serratia sp. MYb239 (Prokaryotes > Bacteria > Enterobacteria > Serratia) (part 10 of 11)
Derived from the reference map by orthology, which does not show that the pathway is active here.

## Further reactions
  Molybdoenzyme molybdenum cofactor <=> Guanylyl molybdenum cofactor. Molybdoenzyme molybdenum cofactor + GTP <=> Guanylyl molybdenum cofactor + Diphosphate (R11581, EC 2.7.7.77). Catalysed by molybdenum cofactor guanylyltransferase: mobA (CLM71_23465).
  Molybdoenzyme molybdenum cofactor <=> Cytidylyl molybdenum cofactor. Molybdoenzyme molybdenum cofactor + CTP <=> Cytidylyl molybdenum cofactor + Diphosphate (R11582, EC 2.7.7.76). Catalysed by molybdenum cofactor cytidylyltransferase: CLM71_19590.
  5-Oxoproline <=> L-Glutamate. ATP + 5-Oxoproline + 2 H2O <=> ADP + Orthophosphate + L-Glutamate (R00251, EC 3.5.2.9). Catalysed by 5-oxoprolinase (ATP-hydrolysing) subunit A: CLM71_05720; 5-oxoprolinase (ATP-hydrolysing) subunit B: CLM71_05710; 5-oxoprolinase (ATP-hydrolysing) subunit C: CLM71_05715.
  Propanoate <=> Propanoyl-CoA. ATP + Propanoate + CoA <=> AMP + Diphosphate + Propanoyl-CoA (R00925, EC 6.2.1.1). Catalysed by acetyl-CoA synthetase: acs.
  Propanoate <=> Propanoyl phosphate. ATP + Propanoate <=> ADP + Propanoyl phosphate (R01353, EC 2.7.2.1). Catalysed by acetate kinase: CLM71_16420.
  D-Galactosamine 6-phosphate <=> D-Tagatose 6-phosphate. D-Galactosamine 6-phosphate + H2O <=> D-Tagatose 6-phosphate + Ammonia (R08365, EC 3.5.99.-). Catalysed by D-galactosamine 6-phosphate deaminase/isomerase: CLM71_13360.
  D-Tagatose 6-phosphate <=> D-Tagatose 1,6-bisphosphate. D-Tagatose 6-phosphate + ATP <=> D-Tagatose 1,6-bisphosphate + ADP (R03236, EC 2.7.1.11). Catalysed by 6-phosphofructokinase 1: CLM71_12370, pfkA.
  D-Tagatose 1,6-bisphosphate <=> D-Glyceraldehyde 3-phosphate. D-Tagatose 1,6-bisphosphate <=> Glycerone phosphate + D-Glyceraldehyde 3-phosphate (R01069, EC 4.1.2.40). Catalysed by tagatose 1,6-diphosphate aldolase GatY/KbaY: CLM71_13355; D-tagatose-1,6-bisphosphate aldolase subunit GatZ/KbaZ: CLM71_13385.
  D-Tagatose 6-phosphate <=> D-Tagatose 1,6-bisphosphate. CTP + D-Tagatose 6-phosphate <=> CDP + D-Tagatose 1,6-bisphosphate (R03237, EC 2.7.1.11). Catalysed by 6-phosphofructokinase 1: CLM71_12370, pfkA.
  D-Tagatose 6-phosphate <=> D-Tagatose 1,6-bisphosphate. UTP + D-Tagatose 6-phosphate <=> UDP + D-Tagatose 1,6-bisphosphate (R03238, EC 2.7.1.11). Catalysed by 6-phosphofructokinase 1: CLM71_12370, pfkA.
  D-Tagatose 6-phosphate <=> D-Tagatose 1,6-bisphosphate. ITP + D-Tagatose 6-phosphate <=> IDP + D-Tagatose 1,6-bisphosphate (R03239, EC 2.7.1.11). Catalysed by 6-phosphofructokinase 1: CLM71_12370, pfkA.
  myo-Inositol 4-phosphate <=> myo-Inositol. myo-Inositol 4-phosphate + H2O <=> myo-Inositol + Orthophosphate (R01186, EC 3.1.3.25). Catalysed by myo-inositol-1(or 4)-monophosphatase: CLM71_17880, CLM71_23720.
  Glycerone <=> Glycerone phosphate. Phosphoenolpyruvate + Glycerone <=> Pyruvate + Glycerone phosphate (R01012, EC 2.7.1.121). Catalysed by phosphoenolpyruvate---glycerone phosphotransferase subunit DhaK: CLM71_17185, CLM71_20570; phosphoenolpyruvate---glycerone phosphotransferase subunit DhaL: dhaL (CLM71_17180), dhaL (CLM71_20565); phosphoenolpyruvate---glycerone phosphotransferase subunit DhaM: CLM71_20560.
  Putrescine <=> N-Acetylputrescine. Acetyl-CoA + Putrescine <=> CoA + N-Acetylputrescine (R01154, EC 2.3.1.57). Catalysed by diamine N-acetyltransferase: CLM71_17385.
  5-Hydroxy-N-formylkynurenine <=> 5-Hydroxykynurenine. 5-Hydroxy-N-formylkynurenine + H2O <=> 5-Hydroxykynurenine + Formate (R04911, EC 3.5.1.9). Catalysed by arylformamidase: CLM71_15055.
  3,4-Dihydroxymandelaldehyde <=> 3,4-Dihydroxyphenylethyleneglycol. 3,4-Dihydroxyphenylethyleneglycol + NAD+ <=> 3,4-Dihydroxymandelaldehyde + NADH + H+ (R04880, EC 1.1.1.1). Catalysed by S-(hydroxymethyl)glutathione dehydrogenase / alcohol dehydrogenase: CLM71_07140; acetaldehyde dehydrogenase / alcohol dehydrogenase: CLM71_12740; alcohol dehydrogenase, propanol-preferring: CLM71_21635; alcohol dehydrogenase: CLM71_17955.
  Creatinine <=> N-Methylhydantoin. Creatinine + H2O <=> N-Methylhydantoin + Ammonia (R02922, EC 3.5.4.21). Catalysed by cytosine/creatinine deaminase: CLM71_22195.
  L-Glutamate 5-semialdehyde <=> L-Glutamate. L-Glutamate 5-semialdehyde + NAD+ + H2O <=> L-Glutamate + NADH + H+ (R00245, EC 1.2.1.88). Catalysed by RHH-type transcriptional regulator, proline utilization regulon repressor / proline dehydrogenase / delta 1-pyrroline-5-carboxylate dehydrogenase: putA.
  3'-Phosphoadenylyl sulfate <=> Adenylyl sulfate. 3'-Phosphoadenylyl sulfate + H2O <=> Adenylyl sulfate + Orthophosphate (R00508, EC 3.1.3.7). Catalysed by 3'(2'), 5'-bisphosphate nucleotidase: CLM71_01845.
  Parapyruvate <=> Pyruvate. Parapyruvate <=> 2 Pyruvate (R00008, EC 4.1.3.17). Catalysed by 4-hydroxy-4-methyl-2-oxoglutarate aldolase: ligK (CLM71_09510).
  D-Galactose <=> D-Tagatose (R13545, EC 5.3.1.4). Catalysed by L-arabinose isomerase: CLM71_12460.
  Lactose <=> alpha-D-Glucose + D-Galactose. Lactose + H2O <=> alpha-D-Glucose + D-Galactose (R01678, EC 3.2.1.23). Catalysed by beta-galactosidase: lacZ (CLM71_04525).
  Raffinose <=> Sucrose. Raffinose + H2O <=> D-Galactose + Sucrose (R01103, EC 3.2.1.22). Catalysed by alpha-galactosidase: CLM71_03180.
  Raffinose <=> Melibiose. Raffinose + H2O <=> Melibiose + D-Fructose (R02410, EC 3.2.1.26). Catalysed by beta-fructofuranosidase: CLM71_09465, CLM71_20395.
  Melibiose <=> D-Glucose. Melibiose + H2O <=> D-Galactose + D-Glucose (R01101, EC 3.2.1.22). Catalysed by alpha-galactosidase: CLM71_03180.
  Stachyose <=> D-Gal alpha 1->6D-Gal alpha 1->6D-Glucose. Stachyose + H2O <=> D-Gal alpha 1->6D-Gal alpha 1->6D-Glucose + D-Fructose (R03635, EC 3.2.1.26). Catalysed by beta-fructofuranosidase: CLM71_09465, CLM71_20395.
  D-Gal alpha 1->6D-Gal alpha 1->6D-Glucose <=> D-Galactose. D-Gal alpha 1->6D-Gal alpha 1->6D-Glucose + H2O <=> D-Galactose + Melibiose (R05549, EC 3.2.1.22). Catalysed by alpha-galactosidase: CLM71_03180.
  Raffinose <=> Stachyose. Stachyose + H2O <=> Raffinose + D-Galactose (R03634, EC 3.2.1.22). Catalysed by alpha-galactosidase: CLM71_03180.
  sn-Glycerol 3-phosphate <=> Glycerone phosphate. sn-Glycerol 3-phosphate + NAD+ <=> Glycerone phosphate + NADH + H+ (R00842, EC 1.1.1.94). Catalysed by glycerol-3-phosphate dehydrogenase (NAD(P)+): CLM71_23085.
  sn-Glycerol 3-phosphate <=> Glycerone phosphate. sn-Glycerol 3-phosphate + NADP+ <=> Glycerone phosphate + NADPH + H+ (R00844, EC 1.1.1.94). Catalysed by glycerol-3-phosphate dehydrogenase (NAD(P)+): CLM71_23085.
  sn-Glycerol 3-phosphate <=> Glycerol. ATP + Glycerol <=> ADP + sn-Glycerol 3-phosphate (R00847, EC 2.7.1.30). Catalysed by glycerol kinase: CLM71_19880, glpK (CLM71_23010).
  sn-Glycerol 3-phosphate <=> Glycerone phosphate. sn-Glycerol 3-phosphate + FAD <=> Glycerone phosphate + FADH2 (R00848, EC 1.1.5.3). Catalysed by glycerol-3-phosphate dehydrogenase: CLM71_00930, CLM71_22415; glycerol-3-phosphate dehydrogenase subunit B: CLM71_00935; glycerol-3-phosphate dehydrogenase subunit C: glpC (CLM71_00940).
  sn-Glycerol 3-phosphate <=> 1-Acyl-sn-glycerol 3-phosphate. Acyl phosphate + sn-Glycerol 3-phosphate <=> 1-Acyl-sn-glycerol 3-phosphate + Orthophosphate (R12241, EC 2.3.1.275). Catalysed by acyl phosphate:glycerol-3-phosphate acyltransferase: CLM71_20645.
  1-Organyl-2-lyso-sn-glycero-3-phosphocholine <=> 1-Radyl-2-acyl-sn-glycero-3-phosphocholine. 1-Radyl-2-acyl-sn-glycero-3-phosphocholine + H2O <=> 1-Organyl-2-lyso-sn-glycero-3-phosphocholine + Carboxylate (R07387, EC 3.1.1.4). Catalysed by phospholipase A1/A2: CLM71_00895.
  1,2-Diacyl-sn-glycerol <=> Phosphatidate. ATP + 1,2-Diacyl-sn-glycerol <=> ADP + Phosphatidate (R02240, EC 2.7.1.107). Catalysed by diacylglycerol kinase (ATP): CLM71_21575.
  N-Acetyl-D-glucosamine 6-phosphate <=> D-Glucosamine 6-phosphate. N-Acetyl-D-glucosamine 6-phosphate + H2O <=> D-Glucosamine 6-phosphate + Acetate (R02059, EC 3.5.1.25). Catalysed by N-acetylglucosamine-6-phosphate deacetylase: CLM71_05585.
  N-Acetyl-D-glucosamine 6-phosphate <=> N-Acetylmuramic acid 6-phosphate. (R)-Lactate + N-Acetyl-D-glucosamine 6-phosphate <=> N-Acetylmuramic acid 6-phosphate + H2O (R08555, EC 4.2.1.126). Catalysed by N-acetylmuramic acid 6-phosphate etherase: murQ (CLM71_17970).
  3-(Methylthio)propanoate <=> 1,2-Dihydroxy-5-(methylthio)pent-1-en-3-one. 1,2-Dihydroxy-5-(methylthio)pent-1-en-3-one + Oxygen <=> 3-(Methylthio)propanoate + Formate + CO (R07363, EC 1.13.11.53). Catalysed by 1,2-dihydroxy-3-keto-5-methylthiopentene dioxygenase: CLM71_04340.
  Phytic acid <=> Inositol 1,2,3,5,6-pentakisphosphate. Phytic acid + H2O <=> Inositol 1,2,3,5,6-pentakisphosphate + Orthophosphate (R03372, EC 3.1.3.26). Catalysed by 4-phytase / acid phosphatase: CLM71_23710.
  Lactosylceramide <=> Globotriaosylceramide. H2O + Globotriaosylceramide <=> D-Galactose + Lactosylceramide (R05961, EC 3.2.1.22). Catalysed by alpha-galactosidase: CLM71_03180.
  Globotriaosylceramide <=> Globoside. H2O + Globoside <=> N-Acetyl-D-galactosamine + Globotriaosylceramide (R05963, EC 3.2.1.52). Catalysed by hexosaminidase: CLM71_02270, CLM71_05615.
  GM3 <=> GM2. GM2 + H2O <=> GM3 + N-Acetyl-D-galactosamine (R06004, EC 3.2.1.52). Catalysed by hexosaminidase: CLM71_02270, CLM71_05615.
  5-Dehydro-4-deoxy-D-glucuronate <=> (4S)-4,6-Dihydroxy-2,5-dioxohexanoate (R04383, EC 5.3.1.17). Catalysed by 4-deoxy-L-threo-5-hexosulose-uronate ketol-isomerase: CLM71_09670.
  4-Deoxy-L-threo-hex-4-enopyranuronate <=> 5-Dehydro-4-deoxy-D-glucuronate (R13196, EC 4.2.99.25). Catalysed by unsaturated pyranuronate lyase: CLM71_13400.
  CDP-diacylglycerol <=> Phosphatidylglycerophosphate. CDP-diacylglycerol + sn-Glycerol 3-phosphate <=> CMP + Phosphatidylglycerophosphate (R01801, EC 2.7.8.5). Catalysed by CDP-diacylglycerol---glycerol-3-phosphate 3-phosphatidyltransferase: CLM71_08525.
  Phosphatidylglycerophosphate <=> Phosphatidylglycerol. Phosphatidylglycerophosphate + H2O <=> Phosphatidylglycerol + Orthophosphate (R02029, EC 3.1.3.27). Catalysed by phosphatidylglycerophosphatase A: CLM71_04825; phosphatidylglycerophosphatase B: CLM71_12515.
  Cardiolipin <=> Phosphatidylglycerol. 2 Phosphatidylglycerol <=> Cardiolipin + Glycerol (R07390, EC 2.7.8.-). Catalysed by cardiolipin synthase A/B: cls (CLM71_12690).
  D-Glucose 6-phosphate <=> D-Glucose. ATP + D-Glucose <=> ADP + D-Glucose 6-phosphate (R00299, EC 2.7.1.2). Catalysed by glucokinase: CLM71_16850.
  D-Glucose 6-phosphate <=> D-Fructose 6-phosphate (R00771, EC 5.3.1.9). Catalysed by glucose-6-phosphate isomerase: CLM71_21640.
  Lactosylceramide <=> Glucosylceramide. Lactosylceramide + H2O <=> Glucosylceramide + D-Galactose (R03355, EC 3.2.1.23). Catalysed by beta-galactosidase: lacZ.
  Lactosylceramide sulfate <=> Gangliotriaosylceramide-II3 sulfate. Gangliotriaosylceramide-II3 sulfate + H2O <=> Lactosylceramide sulfate + N-Acetyl-D-galactosamine (R12963, EC 3.2.1.52). Catalysed by hexosaminidase: CLM71_02270, CLM71_05615.
  Glutathione <=> Cys-Gly. Glutathione + H2O <=> Cys-Gly + L-Glutamate (R00494, EC 3.4.19.13). Catalysed by gamma-glutamyltranspeptidase / glutathione hydrolase: ggt (CLM71_04755), ggt (CLM71_11575).
  Cys-Gly <=> Glycine + L-Cysteine. Cys-Gly + H2O <=> L-Cysteine + Glycine (R00899, EC 3.4.11.1, 3.4.11.2, 3.4.11.23, 3.4.13.-). Catalysed by leucyl aminopeptidase: CLM71_02330; aminopeptidase N: CLM71_07975; dipeptidase D: CLM71_04425; PepB aminopeptidase: CLM71_17830.
  Glutathione <=> (5-L-Glutamyl)-L-amino acid. Glutathione + L-Amino acid <=> Cys-Gly + (5-L-Glutamyl)-L-amino acid (R01262, EC 2.3.2.2). Catalysed by gamma-glutamyltranspeptidase / glutathione hydrolase: ggt.
  Glutathione <=> R-S-Glutathione. RX + Glutathione <=> Halide + R-S-Glutathione (R03522, EC 2.5.1.18). Catalysed by glutathione S-transferase: CLM71_05030, CLM71_07495, CLM71_10835, CLM71_17585, CLM71_18975, CLM71_20745, CLM71_21405.
  R-S-Glutathione <=> R-S-Cysteinylglycine. R-S-Glutathione + H2O <=> R-S-Cysteinylglycine + L-Glutamate (R03916, EC 2.3.2.2). Catalysed by gamma-glutamyltranspeptidase / glutathione hydrolase: ggt.
  R-S-Cysteinylglycine <=> S-Substituted L-cysteine. R-S-Cysteinylglycine + H2O <=> S-Substituted L-cysteine + Glycine (R04951, EC 3.4.11.1, 3.4.11.2, 3.4.11.23, 3.4.13.-). Catalysed by leucyl aminopeptidase: CLM71_02330; aminopeptidase N: CLM71_07975; dipeptidase D: CLM71_04425; PepB aminopeptidase: CLM71_17830.
  Glutathione disulfide <=> Glutathione. 2 Glutathione + NADP+ <=> Glutathione disulfide + NADPH + H+ (R00115, EC 1.8.1.7). Catalysed by glutathione reductase (NADPH): CLM71_22680.
  Glutathione <=> 5-Oxoproline + Cys-Gly. Glutathione <=> Cys-Gly + 5-Oxoproline (R11861, EC 4.3.2.7). Catalysed by glutathione-specific gamma-glutamylcyclotransferase: CLM71_08395.
  Glutathione disulfide <=> Glutathione. Hydrogen peroxide + 2 Glutathione <=> Glutathione disulfide + 2 H2O (R00274, EC 1.11.1.9). Catalysed by glutathione peroxidase: CLM71_09840, CLM71_09935.
  Glutathione disulfide <=> Glutathione. 2 Glutathione + ROOH <=> Glutathione disulfide + H2O + ROH (R12578, EC 1.11.1.27). Catalysed by glutathione-dependent peroxiredoxin: CLM71_22900.
  L-Fucono-1,5-lactone <=> L-Fuconate. L-Fucono-1,5-lactone + H2O <=> L-Fuconate (R10689, EC 3.1.1.120). Catalysed by L-fucono-1,5-lactonase: CLM71_02845.
  Nitroalkane <=> Nitrite. Ethylnitronate + Oxygen + Reduced FMN <=> Acetaldehyde + Nitrite + FMN + H2O (R00025, EC 1.13.12.16). Catalysed by nitronate monooxygenase: CLM71_06850.
  Peptide <=> L-Proline. Peptide + H2O <=> L-Proline + Peptide (R00135, EC 3.4.11.5). Catalysed by proline iminopeptidase: pip (CLM71_13525).
  4-Carboxy-4-hydroxy-2-oxoadipate <=> Oxaloacetate. 4-Carboxy-4-hydroxy-2-oxoadipate <=> Oxaloacetate + Pyruvate (R00350, EC 4.1.3.17). Catalysed by 4-hydroxy-4-methyl-2-oxoglutarate aldolase: ligK.
  4-Hydroxy-2-oxoglutarate <=> Glyoxylate. 4-Hydroxy-2-oxoglutarate <=> Pyruvate + Glyoxylate (R00470, EC 4.1.3.42). Catalysed by 2-dehydro-3-deoxyphosphogluconate aldolase / (4S)-4-hydroxy-2-oxoglutarate aldolase: CLM71_13030, CLM71_21695.
  L-Asparagine <=> L-Aspartate. ATP + L-Aspartate + Ammonia <=> AMP + Diphosphate + L-Asparagine (R00483, EC 6.3.1.1). Catalysed by aspartate--ammonia ligase: CLM71_23550.
  L-Asparagine <=> L-Aspartate. L-Asparagine + H2O <=> L-Aspartate + Ammonia (R00485, EC 3.5.1.1). Catalysed by L-asparaginase: CLM71_07835, CLM71_12845; L-asparaginase / beta-aspartyl-peptidase: CLM71_07110.
  L-Asparagine <=> L-Aspartate. ATP + L-Aspartate + L-Glutamine + H2O <=> AMP + Diphosphate + L-Asparagine + L-Glutamate (R00578, EC 6.3.5.4). Catalysed by asparagine synthase (glutamine-hydrolysing): asnB (CLM71_05570).
  ITP <=> IDP. ITP + H2O <=> IDP + Orthophosphate (R00719, EC 3.6.1.73). Catalysed by inosine/xanthosine triphosphatase: CLM71_03045.
  ITP <=> IMP. ITP + H2O <=> IMP + Diphosphate (R00720, EC 3.6.1.66). Catalysed by XTP/dITP diphosphohydrolase: CLM71_19685; nucleoside triphosphate diphosphatase: CLM71_03665.
  ITP <=> IDP. ATP + IDP <=> ADP + ITP (R00722, EC 2.7.4.6). Catalysed by nucleoside-diphosphate kinase: CLM71_17820.
  Ethanol <=> Acetaldehyde. Ethanol + NADP+ <=> Acetaldehyde + NADPH + H+ (R00746, EC 1.1.1.2). Catalysed by alcohol dehydrogenase (NADP+): CLM71_11835, CLM71_21465.
  Ethanol <=> Acetaldehyde. Ethanol + NAD+ <=> Acetaldehyde + NADH + H+ (R00754, EC 1.1.1.1). Catalysed by S-(hydroxymethyl)glutathione dehydrogenase / alcohol dehydrogenase: CLM71_07140; acetaldehyde dehydrogenase / alcohol dehydrogenase: CLM71_12740; alcohol dehydrogenase, propanol-preferring: CLM71_21635; alcohol dehydrogenase: CLM71_17955.
  Mannitol <=> D-Fructose. Mannitol + NAD+ <=> D-Fructose + NADH + H+ (R00868, EC 1.1.1.11). Catalysed by D-arabinitol 4-dehydrogenase: CLM71_04265.
  D-Ribose <=> D-Ribose 5-phosphate. ATP + D-Ribose <=> ADP + D-Ribose 5-phosphate (R01051, EC 2.7.1.15). Catalysed by ribokinase: CLM71_23510.
  ADP-ribose <=> D-Ribose 5-phosphate. ADP-ribose + H2O <=> AMP + D-Ribose 5-phosphate (R01054, EC 3.6.1.13, 3.6.1.-). Catalysed by ADP-ribose diphosphatase: CLM71_20550; ADP compounds hydrolase: CLM71_22285.
  Butanal <=> Butanoyl-CoA. Butanal + CoA + NAD+ <=> Butanoyl-CoA + NADH + H+ (R01172, EC 1.2.1.10). Catalysed by acetaldehyde dehydrogenase (acetylating): CLM71_02390; acetaldehyde dehydrogenase / alcohol dehydrogenase: CLM71_12740.
  2-Oxosuccinamate <=> Oxaloacetate. 2-Oxosuccinamate + H2O <=> Oxaloacetate + Ammonia (R00348, EC 3.5.1.3). Catalysed by omega-amidase: CLM71_04320.
  Phenyllactate <=> Phenylpyruvate. Phenyllactate + NAD+ <=> Phenylpyruvate + NADH + H+ (R01370, EC 1.1.1.237). Catalysed by hydroxycarboxylate dehydrogenase B: CLM71_09250.
  Phenyllactate <=> Phenylpyruvate. Phenyllactate + NADP+ <=> Phenylpyruvate + NADPH + H+ (R01371, EC 1.1.1.237). Catalysed by hydroxycarboxylate dehydrogenase B: CLM71_09250.
  Acyl-[acyl-carrier protein] <=> trans-2,3-Dehydroacyl-[acyl-carrier protein]. Acyl-[acyl-carrier protein] + NADP+ <=> trans-2,3-Dehydroacyl-[acyl-carrier protein] + NADPH + H+ (R01404, EC 1.3.1.104). Catalysed by enoyl-[acyl-carrier protein] reductase III: CLM71_11550.
  5-Methylcytosine <=> Thymine. 5-Methylcytosine + H2O <=> Thymine + Ammonia (R01411, EC 3.5.4.1). Catalysed by cytosine/creatinine deaminase: CLM71_22195.
  1,4-beta-D-Xylan <=> D-Xylose. D-Xylose + 1,4-beta-D-Xylan <=> 1,4-beta-D-Xylan + H2O (R01433, EC 3.2.1.37). Catalysed by xylan 1,4-beta-xylosidase: CLM71_17695.
  D-Xylonate <=> 2-Dehydro-3-deoxy-D-xylonate. D-Xylonate <=> 2-Dehydro-3-deoxy-D-xylonate + H2O (R02429, EC 4.2.1.82). Catalysed by xylonate dehydratase: CLM71_19785.
  D-Xylose <=> D-Xylulose (R01432, EC 5.3.1.5). Catalysed by xylose isomerase: xylA.
  Cob(I)alamin <=> Cobamide coenzyme. ATP + Cob(I)alamin <=> Triphosphate + Cobamide coenzyme (R01492, EC 2.5.1.17). Catalysed by cob(I)alamin adenosyltransferase: cobO.
  Deoxycytidine <=> dCMP. dCMP + H2O <=> Deoxycytidine + Orthophosphate (R01664, EC 3.1.3.5, 3.1.3.89). Catalysed by 5'-nucleotidase: CLM71_05575; 5'/3'-nucleotidase: CLM71_03810; 5'-nucleotidase: CLM71_08585; 5'-deoxynucleotidase: CLM71_16395; 5'-nucleotidase / UDP-sugar diphosphatase: ushA.
  Pyridoxal <=> Pyridoxamine. Pyridoxamine + H2O + Oxygen <=> Pyridoxal + Ammonia + Hydrogen peroxide (R01710, EC 1.4.3.5). Catalysed by pyridoxamine 5'-phosphate oxidase: pdxH.
  Pyridoxal <=> Pyridoxine. Pyridoxine + Oxygen <=> Pyridoxal + Hydrogen peroxide (R01711, EC 1.4.3.5). Catalysed by pyridoxamine 5'-phosphate oxidase: pdxH.
  (R)-S-Lactoylglutathione <=> (R)-Lactate. (R)-S-Lactoylglutathione + H2O <=> Glutathione + (R)-Lactate (R01736, EC 3.1.2.6). Catalysed by hydroxyacylglutathione hydrolase: gloB (CLM71_04235), CLM71_07945.
  2-Keto-D-gluconic acid <=> D-Gluconic acid. D-Gluconic acid + NADP+ <=> 2-Keto-D-gluconic acid + NADPH + H+ (R01739, EC 1.1.1.215). Catalysed by glyoxylate/hydroxypyruvate/2-ketogluconate reductase: CLM71_00100.
  2-Keto-D-gluconic acid <=> D-Gluconic acid. D-Gluconic acid + FAD <=> 2-Keto-D-gluconic acid + FADH2 (R01741, EC 1.1.99.3). Catalysed by gluconate 2-dehydrogenase alpha chain: CLM71_06750, CLM71_09735, CLM71_21495; gluconate 2-dehydrogenase gamma chain: CLM71_06745, CLM71_09730, CLM71_21490.
  O-Acetyl-L-homoserine <=> L-Homoserine. Acetyl-CoA + L-Homoserine <=> CoA + O-Acetyl-L-homoserine (R01776, EC 2.3.1.31). Catalysed by homoserine O-succinyltransferase/O-acetyltransferase: CLM71_21715.
  Quinate <=> 3-Dehydroquinate. Quinate + PQQ <=> PQQH2 + 3-Dehydroquinate (R01873, EC 1.1.5.8). Catalysed by quinate dehydrogenase (quinone): CLM71_07830, CLM71_11720.
  O-Acetyl-L-homoserine <=> L-Homocysteine. O-Acetyl-L-homoserine + Thiosulfate + Thioredoxin + H+ <=> L-Homocysteine + Sulfite + Thioredoxin disulfide + Acetate (R02026). Catalysed by cystathionine gamma-synthase: CLM71_22950.
  Mannitol <=> D-Mannitol 1-phosphate. D-Mannitol 1-phosphate + H2O <=> Mannitol + Orthophosphate (R02167, EC 3.1.3.22). Catalysed by mannitol-1-/sugar-/sorbitol-6-phosphatase: CLM71_16405; mannitol-1-/sugar-/sorbitol-6-/2-deoxyglucose-6-phosphatase: CLM71_09675.
  D-Mannitol 1-phosphate <=> D-Fructose 6-phosphate. D-Mannitol 1-phosphate + NAD+ <=> D-Fructose 6-phosphate + NADH + H+ (R00758, EC 1.1.1.17). Catalysed by mannitol-1-phosphate 5-dehydrogenase: CLM71_00170.
  Arachidonate <=> Phosphatidylcholine. Phosphatidylcholine + H2O <=> 1-Acyl-sn-glycero-3-phosphocholine + Arachidonate (R01317, EC 3.1.1.4). Catalysed by phospholipase A1/A2: CLM71_00895.
  Nicotinamide-beta-riboside <=> Nicotinamide. Nicotinamide-beta-riboside + Orthophosphate <=> Nicotinamide + alpha-D-Ribose 1-phosphate (R02294, EC 2.4.2.1). Catalysed by purine-nucleoside phosphorylase: deoD.
  Nicotinamide-beta-riboside <=> Nicotinamide D-ribonucleotide. Nicotinamide D-ribonucleotide + H2O <=> Nicotinamide-beta-riboside + Orthophosphate (R02323, EC 3.1.3.5). Catalysed by 5'-nucleotidase: CLM71_05575; 5'/3'-nucleotidase: CLM71_03810; 5'-nucleotidase / UDP-sugar diphosphatase: ushA.
  Nicotinamide D-ribonucleotide <=> NAD+. NAD+ + H2O <=> AMP + Nicotinamide D-ribonucleotide (R00103, EC 3.6.1.22, 3.6.1.9). Catalysed by NAD+ diphosphatase: CLM71_01440; nucleoside triphosphate diphosphatase: CLM71_03665.
  Nicotinamide D-ribonucleotide <=> NAD+. ATP + Nicotinamide D-ribonucleotide <=> Diphosphate + NAD+ (R00137, EC 2.7.7.1, 2.7.7.18). Catalysed by nicotinate-nucleotide adenylyltransferase: CLM71_05430; HTH-type transcriptional regulator, transcriptional repressor of NAD biosynthesis genes: CLM71_03005.
  Nicotinamide D-ribonucleotide <=> Nicotinamide. Nicotinamide D-ribonucleotide + Diphosphate <=> Nicotinamide + 5-Phospho-alpha-D-ribose 1-diphosphate (R01271, EC 2.4.2.12). Catalysed by nicotinamide phosphoribosyltransferase: CLM71_22050.
  Nicotinamide D-ribonucleotide <=> Nicotinate D-ribonucleotide. Nicotinamide D-ribonucleotide + H2O <=> Nicotinate D-ribonucleotide + Ammonia (R02322, EC 3.5.1.42). Catalysed by nicotinamide-nucleotide amidase: CLM71_03845.
  Nicotinamide-beta-riboside <=> Nicotinamide D-ribonucleotide. ATP + Nicotinamide-beta-riboside <=> ADP + Nicotinamide D-ribonucleotide (R02324, EC 2.7.1.22). Catalysed by HTH-type transcriptional regulator, transcriptional repressor of NAD biosynthesis genes: CLM71_03005.
  2,4-Diketo-3-deoxy-L-fuconate <=> (S)-Lactate. 2,4-Diketo-3-deoxy-L-fuconate + H2O <=> (S)-Lactate + Pyruvate (R10691, EC 3.7.1.26). Catalysed by 2,4-didehydro-3-deoxy-L-rhamnonate hydrolase: CLM71_02835.
  Deoxycytidine <=> Deoxyuridine. Deoxycytidine + H2O <=> Deoxyuridine + Ammonia (R02485, EC 3.5.4.5). Catalysed by cytidine deaminase: CLM71_07195.
  Deoxyuridine <=> dUMP. ATP + Deoxyuridine <=> ADP + dUMP (R02099, EC 2.7.1.21). Catalysed by thymidine kinase: CLM71_12745.
  Deoxyuridine <=> dUMP. dUMP + H2O <=> Deoxyuridine + Orthophosphate (R02102, EC 3.1.3.5, 3.1.3.89). Catalysed by 5'-nucleotidase: CLM71_05575; 5'/3'-nucleotidase: CLM71_03810; 5'-nucleotidase: CLM71_08585; 5'-deoxynucleotidase: CLM71_16395; 5'-nucleotidase / UDP-sugar diphosphatase: ushA.
  Deoxyuridine <=> Uracil. Deoxyuridine + Orthophosphate <=> Uracil + 2-Deoxy-D-ribose 1-phosphate (R02484, EC 2.4.2.3, 2.4.2.4, 2.4.2.1). Catalysed by uridine phosphorylase: CLM71_01180, CLM71_04640; thymidine phosphorylase: deoA; purine-nucleoside phosphorylase: deoD.
  (R)-Lactaldehyde <=> Methylglyoxal. (R)-Lactaldehyde + NAD+ <=> Methylglyoxal + NADH + H+ (R02527, EC 1.1.1.79). Catalysed by glyoxylate/hydroxypyruvate reductase: CLM71_13215.
  (R)-S-Lactoylglutathione <=> Methylglyoxal. (R)-S-Lactoylglutathione <=> Glutathione + Methylglyoxal (R02530, EC 4.4.1.5). Catalysed by lactoylglutathione lyase: CLM71_10735, gloA (CLM71_10950).
  Mannitol <=> D-Mannitol 1-phosphate. Protein N(pi)-phospho-L-histidine + Mannitol <=> Protein histidine + D-Mannitol 1-phosphate (R02704, EC 2.7.1.197). Catalysed by mannitol PTS system EIICBA or EIICB component: CLM71_00165.
  beta-D-Fructose 6-phosphate <=> alpha-D-Glucose 6-phosphate. alpha-D-Glucose 6-phosphate <=> beta-D-Fructose 6-phosphate (R02740, EC 5.3.1.9). Catalysed by glucose-6-phosphate isomerase: CLM71_21640.
  2-Deoxy-D-ribose 1-phosphate <=> 2-Deoxy-D-ribose 5-phosphate (R02749, EC 5.4.2.7). Catalysed by phosphopentomutase: deoB.
  2-Deoxy-D-ribose 5-phosphate <=> D-Glyceraldehyde 3-phosphate. 2-Deoxy-D-ribose 5-phosphate <=> D-Glyceraldehyde 3-phosphate + Acetaldehyde (R01066, EC 4.1.2.4). Catalysed by deoxyribose-phosphate aldolase: CLM71_02965, CLM71_07535.
  2-Deoxy-D-ribose 5-phosphate <=> Deoxyribose. 2-Deoxy-D-ribose 5-phosphate + ADP <=> Deoxyribose + ATP (R02750, EC 2.7.1.15). Catalysed by ribokinase: CLM71_23510.
  3-Oxoacyl-[acyl-carrier protein] <=> (3R)-3-Hydroxyacyl-[acyl-carrier protein]. (3R)-3-Hydroxyacyl-[acyl-carrier protein] + NADP+ <=> 3-Oxoacyl-[acyl-carrier protein] + NADPH + H+ (R02767, EC 1.1.1.100). Catalysed by 3-oxoacyl-[acyl-carrier protein] reductase: CLM71_00305, CLM71_04210, fabG, CLM71_11200, CLM71_11495, CLM71_12050, CLM71_18900.
  (3R)-3-Hydroxyacyl-[acyl-carrier protein] <=> trans-2,3-Dehydroacyl-[acyl-carrier protein]. (3R)-3-Hydroxyacyl-[acyl-carrier protein] <=> trans-2,3-Dehydroacyl-[acyl-carrier protein] + H2O (R10208, EC 4.2.1.59). Catalysed by 3-hydroxyacyl-[acyl-carrier protein] dehydratase / trans-2-decenoyl-[acyl-carrier protein] isomerase: CLM71_08055; 3-hydroxyacyl-[acyl-carrier-protein] dehydratase: CLM71_11500, fabZ.
  UDP-N-acetylmuramoyl-L-alanine <=> UDP-N-acetylmuramoyl-L-alanyl-D-glutamate. ATP + UDP-N-acetylmuramoyl-L-alanine + D-Glutamate <=> ADP + Orthophosphate + UDP-N-acetylmuramoyl-L-alanyl-D-glutamate (R02783, EC 6.3.2.9). Catalysed by UDP-N-acetylmuramoylalanine--D-glutamate ligase: CLM71_03460.
  UDP-N-acetylmuramoyl-L-alanyl-gamma-D-glutamyl-L-lysine <=> UDPMurNAc(oyl-L-Ala-D-gamma-Glu-L-Lys-D-Ala-D-Ala). ATP + UDP-N-acetylmuramoyl-L-alanyl-gamma-D-glutamyl-L-lysine + D-Alanyl-D-alanine <=> ADP + Orthophosphate + UDPMurNAc(oyl-L-Ala-D-gamma-Glu-L-Lys-D-Ala-D-Ala) (R04573, EC 6.3.2.10). Catalysed by UDP-N-acetylmuramoyl-tripeptide--D-alanyl-D-alanine ligase: CLM71_03450.
  UDPMurNAc(oyl-L-Ala-D-gamma-Glu-L-Lys-D-Ala-D-Ala) <=> MurAc(oyl-L-Ala-D-gamma-Glu-L-Lys-D-Ala-D-Ala)-diphospho-undecaprenol. UDPMurNAc(oyl-L-Ala-D-gamma-Glu-L-Lys-D-Ala-D-Ala) + di-trans,poly-cis-Undecaprenyl phosphate <=> UMP + MurAc(oyl-L-Ala-D-gamma-Glu-L-Lys-D-Ala-D-Ala)-diphospho-undecaprenol (R05629, EC 2.7.8.13). Catalysed by phospho-N-acetylmuramoyl-pentapeptide-transferase: CLM71_03455.

This pathway is Metabolic pathways - Serratia sp. MYb239.
KEGG pathway serm01100
